P2_D12 (Mvgnu/glyclact): Reactions with no subsystem (part 1 of 2)
Organism: an organism or community that the file does not name
429 reactions and 13 genes.

reaction | equation | compartment | EC | gene rule | PMID
ACOAD4: Acyl-CoA dehydrogenase (decanoyl-CoA) | Decanoyl-CoA (n-C10:0CoA) + Nicotinamide adenine dinucleotide -> Trans-Dec-2-enoyl-CoA + H+ + Nicotinamide adenine dinucleotide - reduced | cytosol | 1.3.99.3 | JOLBCOOK_04110 | -
ACOAD5: Acyl-CoA dehydrogenase (dodecanoyl-CoA) | Dodecanoyl-CoA (n-C12:0CoA) + Nicotinamide adenine dinucleotide -> Trans-Dodec-2-enoyl-CoA + H+ + Nicotinamide adenine dinucleotide - reduced | cytosol | - | JOLBCOOK_04110 | -
ADSELR: Phosphoadenylyl selenate reductase  thioredoxin | 3'-Phosphoadenylylselenate + Reduced thioredoxin -> 2 H+ + Adenosine 3',5'-bisphosphate + Selenite + Oxidized thioredoxin | cytosol | - | JOLBCOOK_01141 | -
AMPD2: AMP deaminase | AMP + H2O -> IMP + Ammonia | cytosol | - | JOLBCOOK_01115 | -
DHMPTRx: Dihydromonapterin reductase | Dihydromonapterin + H+ + Nicotinamide adenine dinucleotide - reduced -> Nicotinamide adenine dinucleotide + Tetrahydromonapterin | cytosol | - | JOLBCOOK_00450 | -
FLDR: Flavodoxin reductase (NADPH) | Flavodoxin (oxidized) - obsolete + H+ + Nicotinamide adenine dinucleotide phosphate - reduced -> Flavodoxin (reduced) - obsolete + Nicotinamide adenine dinucleotide phosphate | cytosol | 1.19.1.1 | JOLBCOOK_03913 or (JOLBCOOK_01004 and JOLBCOOK_03913) or (JOLBCOOK_03913 and JOLBCOOK_03988) | -
FRDx: Fumarate reductase NADH | Fumarate + H+ + Nicotinamide adenine dinucleotide - reduced -> Nicotinamide adenine dinucleotide + Succinate | cytosol | - | JOLBCOOK_00444 | -
GRXR: Glutaredoxin reductase | Glutaredoxin (oxidized) + 2 Reduced glutathione -> Glutaredoxin (reduced) + Oxidized glutathione | cytosol | 1.8.4.2 | JOLBCOOK_00070 or JOLBCOOK_00813 or JOLBCOOK_00949 or JOLBCOOK_03900 | -
H2CO3D2: Carboxylic acid dissociation | H+ + Bicarbonate <-> Carbonic acid | cytosol | - | none (spontaneous) | -
PHEOR: L-phenylalanine oxidoreductase (decarboxylating) | O2 + L-Phenylalanine -> CO2 + H2O + 2 Phenylacetamide | cytosol | - | - | -
PPTHpp: Phosphonate hydrogenase (periplasm) | H2O + Phosphonate -> Hydrogen + Phosphate | periplasm | - | JOLBCOOK_00681 | -
EX_12ppd__R_e: (R)-Propane-1,2-diol exchange | (R)-Propane-1,2-diol <-> | extracellular space | - | - | -
EX_14glucan_e: 1,4-alpha-D-glucan exchange | 1,4-alpha-D-glucan <-> | extracellular space | 2.4.1.161 | - | -
EX_15dap_e: 1,5-Diaminopentane exchange | 1,5-Diaminopentane <-> | extracellular space | - | - | -
EX_23camp_e: 2',3'-Cyclic AMP exchange | 2',3'-Cyclic AMP <-> | extracellular space | - | - | -
EX_23ccmp_e: 2',3'-Cyclic CMP exchange | 2',3'-Cyclic CMP <-> | extracellular space | - | - | -
EX_23cgmp_e: 2',3'-Cyclic GMP exchange | 2',3'-Cyclic GMP <-> | extracellular space | - | - | -
EX_23cump_e: 2',3'-Cyclic UMP exchange | 2',3'-Cyclic UMP <-> | extracellular space | - | - | -
EX_23dappa_e: 2,3-diaminopropionate exchange | 2,3-diaminopropionate <-> | extracellular space | - | - | -
EX_25dkglcn_e: 2 5 diketo D gluconate exchange | 2,5-diketo-D-gluconate <-> | extracellular space | - | - | -
EX_26dap__M_e: Meso-2,6-Diaminoheptanedioate exchange | Meso-2,6-Diaminoheptanedioate <-> | extracellular space | - | - | -
EX_2ameph_e | 2-Aminoethylphosphonate <-> | extracellular space | - | - | -
EX_2ddglcn_e: 2-Dehydro-3-deoxy-D-gluconate exchange | 2-Dehydro-3-deoxy-D-gluconate <-> | extracellular space | - | - | -
EX_2dhglcn_e: EX 2dhglcn LPAREN e RPAREN | 2-Dehydro-D-gluconate <-> | extracellular space | - | - | -
EX_2hxmp_e: 2  Hydroxymethyl phenol exchange | 2 Hydroxymethyl phenol <-> | extracellular space | - | - | -
EX_2m35mdntha_e: N  2 methyl 3 5 dinitrophenyl  4 methyl 3 5 dinitroaniline exchange | N 2 methyl 3 5 dinitrophenyl 4 methyl 3 5 dinitroaniline <-> | extracellular space | - | - | -
EX_2obut_e: 2-Oxobutanoate exchange | 2-Oxobutanoate <-> | extracellular space | - | - | -
EX_2pg_e: D Glycerate 2 phosphate exchange | D-Glycerate 2-phosphate <-> | extracellular space | - | - | -
EX_2pglyc_e: 2 Phosphoglycolate exchange | 2-Phosphoglycolate <-> | extracellular space | - | - | -
EX_34dhbz_e: EX 34dhbz LPAREN e RPAREN | 3,4-Dihydroxybenzoate <-> | extracellular space | - | - | -
EX_34dhpac_e: 3,4-Dihydroxyphenylacetaldehyde exchange | 3,4-Dihydroxyphenylacetaldehyde <-> | extracellular space | - | - | -
EX_35dnta_e: N N bis 3 5 dinitrotolyl  amine exchange | N N bis 3 5 dinitrotolyl amine <-> | extracellular space | - | - | -
EX_3amp_e: 3'-AMP exchange | 3 AMP <-> | extracellular space | - | - | -
EX_3cmp_e: 3'-cmp exchange | 3 CMP <-> | extracellular space | - | - | -
EX_3gmp_e: 3'-GMP exchange | Guanosine 3 phosphate <-> | extracellular space | - | - | -
EX_3hcinnm_e: 3-hydroxycinnamic acid exchange | 3-hydroxycinnamic acid <-> | extracellular space | - | - | -
EX_3hoxpac_e: 3 hydroxy phenylacetic acid exhcnage | 3 Hydroxyphenylacetic acid C8H8O3 <-> | extracellular space | - | - | -
EX_3hpppn_e: 3-(3-hydroxy-phenyl)propionate exchange | 3-(3-hydroxy-phenyl)propionate <-> | extracellular space | - | - | -
EX_3mb_e: 3-Methylbutanoic acid exchange | 3-Methylbutanoic acid <-> | extracellular space | - | - | -
EX_3pg_e: 3 Phospho D glycerate exchange | 3-Phospho-D-glycerate <-> | extracellular space | - | - | -
EX_3ump_e: 3'-UMP exchange | 3 UMP <-> | extracellular space | - | - | -
EX_4abut_e: 4-Aminobutanoate exchange | 4-Aminobutanoate <-> | extracellular space | - | - | -
EX_4abzglu_e: 4-aminobenzoyl-glutamate exchange | 4-aminobenzoyl-glutamate <-> | extracellular space | - | - | -
EX_4ahmmp_e: 4-Amino-5-hydroxymethyl-2-methylpyrimidin e exchange | 4-Amino-5-hydroxymethyl-2-methylpyrimidine <-> | extracellular space | - | - | -
EX_4hba_e: 4-Hydroxy-benzyl alcohol exchange | 4-Hydroxy-benzyl alcohol <-> | extracellular space | - | - | -
EX_4hbald_e: 4-Hydroxybenzaldehyde exchange | 4-Hydroxybenzaldehyde <-> | extracellular space | - | - | -
EX_4hbz_e: EX 4hbz LPAREN e RPAREN | 4-Hydroxybenzoate <-> | extracellular space | - | - | -
EX_4hoxpacd_e: 4-Hydroxyphenylacetaldehyde exchange | 4-Hydroxyphenylacetaldehyde <-> | extracellular space | - | - | -
EX_4hphac_e: 4 hydroxyphenylacetate exchange | 4-Hydroxyphenylacetate <-> | extracellular space | - | - | -
EX_4hthr_e: 4-Hydroxy-L-threonine Exchange | 4-Hydroxy-L-threonine <-> | extracellular space | - | - | -
EX_5dglcn_e: 5-Dehydro-D-gluconate exchange | 5-Dehydro-D-gluconate <-> | extracellular space | - | - | -
EX_5mtr_e: 5-Methylthio-D-ribose exchange | 5-Methylthio-D-ribose <-> | extracellular space | - | - | -
EX_6apa_e: 6 amino penicillanic acid exchange | 6 Aminopenicillanic acid <-> | extracellular space | - | - | -
EX_LalaDgluMdapDala_e: L-alanine-D-glutamate-meso-2,6-diaminoheptanedioate-D-alanine exchange | L-alanine-D-glutamate-meso-2,6-diaminoheptanedioate-D-alanine <-> | extracellular space | - | - | -
EX_LalaDgluMdap_e: L-alanine-D-glutamate-meso-2,6-diaminoheptanedioate exchange | L-alanine-D-glutamate-meso-2,6-diaminoheptanedioate <-> | extracellular space | - | - | -
EX_LalaDglu_e: L-alanine-D-glutamate exchange | L-alanine-D-glutamate <-> | extracellular space | - | - | -
EX_LalaLglu_e: L-alanine-L-glutamate exchange | L-alanine-L-glutamate <-> | extracellular space | - | - | -
EX_Lcyst_e: L-Cysteate exchange | L-Cysteate <-> | extracellular space | - | - | -
EX_abt__D_e: D-Arabitol exchange | D-Arabitol <-> | extracellular space | - | - | -
EX_abt_e: L Arabinitol exchange | L Arabinitol <-> | extracellular space | - | - | -
EX_ac_e: Acetate exchange | Acetate <-> | extracellular space | - | - | -
EX_acac_e: Acetoacetate exchange | Acetoacetate <-> | extracellular space | - | - | -
EX_acald_e: Acetaldehyde exchange | Acetaldehyde <-> | extracellular space | - | - | -
EX_acgal1p_e: N-Acetyl-D-galactosamine 1-phosphate exchange | N-Acetyl-D-galactosamine 1-phosphate <-> | extracellular space | - | - | -
EX_acgal_e: N-Acetyl-D-galactosamine exchange | N-Acetyl-D-galactosamine <-> | extracellular space | - | - | -
EX_acgam1p_e: N-Acetyl-D-glucosamine 1-phosphate exchange | N-Acetyl-D-glucosamine 1-phosphate <-> | extracellular space | - | - | -
EX_acgam_e: N-Acetyl-D-glucosamine exchange | N-Acetyl-D-glucosamine <-> | extracellular space | - | - | -
EX_acmana_e: N-Acetyl-D-mannosamine exchange | N-Acetyl-D-mannosamine <-> | extracellular space | - | - | -
EX_acmum_e: N-Acetylmuramate exchange | N-Acetylmuramate <-> | extracellular space | - | - | -
EX_acnam_e: N-Acetylneuraminate exchange | N-Acetylneuraminate <-> | extracellular space | - | - | -
EX_acon_C_e: Cisaconitate exchange | Cis-Aconitate <-> | extracellular space | - | - | -
EX_acser_e: O-Acetyl-L-serine exchange | O-Acetyl-L-serine <-> | extracellular space | - | - | -
EX_actn__R_e: EX actn R LPAREN e RPAREN | R Acetoin <-> | extracellular space | - | - | -
EX_ad_e: EX ad LPAREN e RPAREN | Acetamide <-> | extracellular space | - | - | -
EX_ade_e: Adenine exchange | Adenine <-> | extracellular space | - | - | -
EX_adn_e: Adenosine exchange | Adenosine <-> | extracellular space | - | - | -
EX_agm_e: Agmatine exchange | Agmatine <-> | extracellular space | - | - | -
EX_akg_e: 2-Oxoglutarate exchange | 2-Oxoglutarate <-> | extracellular space | - | - | -
EX_ala_B_e: Beta-Alanine exchange | Beta-Alanine <-> | extracellular space | - | - | -
EX_ala_L_asp__L_e: Ala L asp L exchange | Ala L asp L <-> | extracellular space | - | - | -
EX_ala_L_glu__L_e: Ala L glu L exchange | Ala L glu L <-> | extracellular space | - | - | -
EX_ala_L_thr__L_e | Ala-L-Thr-L <-> | extracellular space | - | - | -
EX_ala__D_e: D-Alanine exchange | D-Alanine <-> | extracellular space | - | - | -
EX_ala__L_e: L-Alanine exchange | L-Alanine <-> | extracellular space | - | - | -
EX_ala_gln_e: Ala-gln exchange | Ala-Gln <-> | extracellular space | - | - | -
EX_ala_his_e: Ala-His exchange | Ala-His <-> | extracellular space | - | - | -
EX_ala_leu_e: Ala-leu exchange | Ala-Leu <-> | extracellular space | - | - | -
EX_alaala_e: D-Alanyl-D-alanine exchange | D-Alanyl-D-alanine <-> | extracellular space | - | - | -
EX_alagly_e: L-alanylglycine exchange | L-alanylglycine <-> | extracellular space | - | - | -
EX_all__D_e: D-Allose exchange | D-Allose <-> | extracellular space | - | - | -
EX_alltn_e: Allantoin exchange | Allantoin <-> | extracellular space | - | - | -
EX_amp_e: AMP exchange | AMP <-> | extracellular space | - | - | -
EX_anhgm_e: N-Acetyl-D-glucosamine(anhydrous)N-Acetylmuramic acid exchange | N-Acetyl-D-glucosamine(anhydrous)N-Acetylmuramic acid <-> | extracellular space | - | - | -
EX_arab__D_e: D Arabinose exchange | D Arabinose <-> | extracellular space | - | - | -
EX_arab__L_e: L-Arabinose exchange | L-Arabinose <-> | extracellular space | - | - | -
EX_arbt_e: Arbutin exchange | Arbutin <-> | extracellular space | - | - | -
EX_arg__L_e: L-Arginine exchange | L-Arginine <-> | extracellular space | - | - | -
EX_ascb__L_e: L-Ascorbate exchange | L-Ascorbate <-> | extracellular space | - | - | -
EX_asn__L_e: L-Asparagine exchange | L-Asparagine <-> | extracellular space | - | - | -
EX_aso3_e: Arsenite exchange | Arsenite <-> | extracellular space | - | - | -
EX_aso4_e: Arsenate exchange | Arsenate <-> | extracellular space | - | - | -
EX_asp__L_e: L-Aspartate exchange | L-Aspartate <-> | extracellular space | - | - | -
EX_balaala_e: Beta alanyl L alanine exchange | Beta alanylL alanine <-> | extracellular space | - | - | -
EX_balabala_e: Beta alanyl beta alanine exchange | Beta alanyl beta alanine <-> | extracellular space | - | - | -
EX_balagly_e: Beta alanyl L glycine exchange | Beta alanylL glycine <-> | extracellular space | - | - | -
EX_balaleu_e: Beta alanyl L leucine exchange | Beta alanylL leucine <-> | extracellular space | - | - | -
EX_balamd_e: Beta Alaninamide exchange | Beta Alaninamide <-> | extracellular space | - | - | -
EX_btn_e: Biotin exchange | Biotin <-> | extracellular space | - | - | -
EX_btoh_e: Butanol exchange | Butanol <-> | extracellular space | - | - | -
EX_but_e: Butyrate (n-C4:0) exchange | Butyrate (n-C4:0) <-> | extracellular space | - | - | -
EX_buts_e: Butanesulfonate exchange | Butanesulfonate <-> | extracellular space | - | - | -
EX_butso3_e: Butanesulfonate exchange | Butanesulfonate <-> | extracellular space | - | - | -
EX_bz_e: Benzoate exchange | Benzoate <-> | extracellular space | - | - | -
EX_bzal_e: Benzaldehyde exchange | Benzaldehyde <-> | extracellular space | - | - | -
EX_bzalc_e: Benzyl alcohol exchange | Benzyl alcohol <-> | extracellular space | - | - | -
EX_ca2_e: Calcium exchange | Calcium <-> | extracellular space | 3.6.3.8 | - | -
EX_carn_e: Exchange reaction for carnosine | L-Carnosine <-> | extracellular space | - | - | -
EX_cellb_e: Cellobiose exchange | Cellobiose <-> | extracellular space | - | - | -
EX_cgly_e: Cys-Gly exchange | Cys Gly <-> | extracellular space | - | - | -
EX_chol_e: Choline exchange | Choline <-> | extracellular space | - | - | -
EX_chols_e: EX chols LPAREN e RPAREN | Choline sulfate <-> | extracellular space | - | - | -
EX_chor_e: Chorismate exchange | Chorismate <-> | extracellular space | - | - | -
EX_chsterol_e: Cholesterol exchange | Chsterol c <-> | extracellular space | - | - | -
EX_chtbs_e: Chitobiose exchange | N,N'-diacetylchitobiose <-> | extracellular space | - | - | -
EX_cit_e: Citrate exchange | Citrate <-> | extracellular space | - | - | -
EX_cl_e: Chloride exchange | Chloride <-> | extracellular space | - | - | -
EX_cmcbtt_e: Carboxymycobactin T  R8 carbon  final carbon is carboxyl group  exchange | Carboxymycobactin T (R=8 carbon, final carbon is carboxyl group) <-> | extracellular space | - | - | -
EX_cmp_e: CMP exchange | CMP <-> | extracellular space | - | - | -
EX_co2_e: CO2 exchange | CO2 <-> | extracellular space | - | - | -
EX_cobalt2_e: Co2+ exchange | Co2+ <-> | extracellular space | - | - | -
EX_creat_e: Creatine exchange | Creatine cytosol <-> | extracellular space | - | - | -
EX_crn_e: L-Carnitine exchange | L-Carnitine <-> | extracellular space | - | - | -
EX_csn_e: Cytosine exchange | Cytosine <-> | extracellular space | - | - | -
EX_cu2_e: Cu2+ exchange | Copper <-> | extracellular space | - | - | -
EX_cu_e: Cu+ exchange | Cu+ <-> | extracellular space | - | - | -
EX_cyan_e: Hydrogen cyanide exchange | Hydrogen cyanide <-> | extracellular space | - | - | -
EX_cys__D_e: D-Cysteine exchange | D-Cysteine <-> | extracellular space | - | - | -
EX_cys__L_e: L-Cysteine exchange | L-Cysteine <-> | extracellular space | - | - | -
EX_cytd_e: Cytidine exchange | Cytidine <-> | extracellular space | - | - | -
EX_dad_2_e: Deoxyadenosine exchange | Deoxyadenosine <-> | extracellular space | - | - | -
EX_damp_e: DAMP exchange | DAMP <-> | extracellular space | - | - | -
EX_dca_e: Decanoate (n-C10:0) exchange | Decanoate (n-C10:0) <-> | extracellular space | - | - | -
EX_dcmp_e: DCMP exchange | DCMP <-> | extracellular space | - | - | -
EX_dcyt_e: Deoxycytidine exchange | Deoxycytidine <-> | extracellular space | - | - | -
EX_ddca_e: Dodecanoate (n-C12:0) exchange | Dodecanoate (n-C12:0) <-> | extracellular space | - | - | -
EX_dgmp_e: DGMP exchange | DGMP <-> | extracellular space | - | - | -
EX_dgsn_e: Deoxyguanosine exchange | Deoxyguanosine <-> | extracellular space | - | - | -
EX_dha_e: Dihydroxyacetone exchange | Dihydroxyacetone <-> | extracellular space | - | - | -
EX_dimp_e: DIMP exchange | DIMP C10H12N4O7P <-> | extracellular space | - | - | -
EX_din_e: Deoxyinosine exchange | Deoxyinosine <-> | extracellular space | - | - | -
EX_dms_e: Dimethyl sulfide exchange | Dimethyl sulfide <-> | extracellular space | - | - | -
EX_dmso2_e: Dimethyl sulfone exchange | Dimethyl sulfone <-> | extracellular space | - | - | -
EX_dmso_e: Dimethyl sulfoxide exchange | Dimethyl sulfoxide <-> | extracellular space | - | - | -
EX_dopa_e: Dopamine exchange | Dopamine <-> | extracellular space | - | - | -
EX_drib_e: Deoxy D Ribose exchange | Deoxyribose <-> | extracellular space | - | - | -
EX_dtmp_e: DTMP exchange | DTMP <-> | extracellular space | - | - | -
EX_dump_e: DUMP exchange | DUMP <-> | extracellular space | - | - | -
EX_duri_e: Deoxyuridine exchange | Deoxyuridine <-> | extracellular space | - | - | -
EX_dxyl_e: 1-deoxy-D-xylulose Exchange | 1-deoxy-D-xylulose <-> | extracellular space | - | - | -
EX_enter_e: Enterochelin exchange | Enterochelin <-> | extracellular space | - | - | -
EX_etha_e: Ethanolamine exchange | Ethanolamine <-> | extracellular space | - | - | -
EX_ethso3_e: Ethanesulfonate exchange | Ethanesulfonate <-> | extracellular space | - | - | -
EX_etoh_e: Ethanol exchange | Ethanol <-> | extracellular space | - | - | -
EX_f6p_e: D-fructose 6-phosphate exchange | D-Fructose 6-phosphate <-> | extracellular space | - | - | -
EX_fad_e: Exchange of Flavin adenine dinucleotide oxidized | Flavin adenine dinucleotide oxidized <-> | extracellular space | - | - | -
EX_fald_e: Formaldehyde exchange | Formaldehyde <-> | extracellular space | - | - | -
EX_fcmcbtt_e: Iron III  chelated carboxymycobactin T  R8 carbon  final carbon is carboxyl group  exchange | Iron(III) chelated carboxymycobactin T (R=8 carbon, final carbon is carboxyl group) <-> | extracellular space | - | - | -
EX_fe2_e: Fe2+ exchange | Fe2+ <-> | extracellular space | - | - | -
EX_fe3_e: Fe3+ exchange | Iron (Fe3+) <-> | extracellular space | - | - | -
EX_fe3dcit_e: Fe(III)dicitrate exchange | Fe(III)dicitrate <-> | extracellular space | - | - | -
EX_fe3dhbzs3_e: 2-3-dihydroxybenzoylserine trimer-Fe-III Exchange | 2-3-dihydroxybenzoylserine trimer-Fe-III <-> | extracellular space | - | - | -
EX_fe3dhbzs_e: Ferric 2,3-dihydroxybenzoylserine exchange | Ferric 2,3-dihydroxybenzoylserine <-> | extracellular space | - | - | -
EX_fe3pyovd_kt_e: Ferrypyoverdine  P putida KT2440 specific  exchange | Ferrypyoverdine P putida KT2440 specific <-> | extracellular space | - | - | -
EX_feenter_e: Fe-enterobactin exchange | Fe-enterobactin <-> | extracellular space | - | - | -
EX_feoxam_e: Ferroxamine exchange | Generic ferrioxamine-Fe-III <-> | extracellular space | - | - | -
EX_feoxam_un_e: Ferroxamine minus Fe(3) exchange | Ferroxamine minus Fe(3) <-> | extracellular space | - | - | -
EX_fmn_e: FMN exchange | FMN C17H19N4O9P <-> | extracellular space | - | - | -
EX_for_e: Formate exchange | Formate <-> | extracellular space | - | - | -
EX_fru_e: D-Fructose exchange | D-Fructose <-> | extracellular space | - | - | -
EX_frulys_e: Fructoselysine exchange | Fructoselysine <-> | extracellular space | - | - | -
EX_fruur_e: D-Fructuronate exchange | D-Fructuronate <-> | extracellular space | - | - | -
EX_fuc__L_e: L-Fucose exchange | L-Fucose <-> | extracellular space | - | - | -
EX_fum_e: Fumarate exchange | Fumarate <-> | extracellular space | - | - | -
EX_g1p_e: D-Glucose 1-phosphate exchange | D-Glucose 1-phosphate <-> | extracellular space | - | - | -
EX_g3pc_e: Sn-Glycero-3-phosphocholine exchange | Sn-Glycero-3-phosphocholine <-> | extracellular space | - | - | -
EX_g3pe_e: Sn-Glycero-3-phosphoethanolamine exchange | Sn-Glycero-3-phosphoethanolamine <-> | extracellular space | - | - | -
EX_g3pg_e: Glycerophosphoglycerol exchange | Glycerophosphoglycerol <-> | extracellular space | - | - | -
EX_g3pi_e: Sn-Glycero-3-phospho-1-inositol exchange | Sn-Glycero-3-phospho-1-inositol <-> | extracellular space | - | - | -
EX_g3ps_e: Glycerophosphoserine exchange | Glycerophosphoserine <-> | extracellular space | - | - | -
EX_g6p_e: D-Glucose 6-phosphate exchange | D-Glucose 6-phosphate <-> | extracellular space | - | - | -
EX_ga_e: EX ga LPAREN e RPAREN | Gallic acid <-> | extracellular space | - | - | -
EX_gal1p_e: Alpha-D-Galactose 1-phosphate exchange | Alpha-D-Galactose 1-phosphate <-> | extracellular space | - | - | -
EX_gal_bD_e: Beta D-Galactose exchange | Beta D-Galactose <-> | extracellular space | - | - | -
EX_gal_e: D-Galactose exchange | D-Galactose <-> | extracellular space | - | - | -
EX_galam_e: D Galactosamine exchange | D Galactosamine C6H13NO5 <-> | extracellular space | - | - | -
EX_galct__D_e: D-Galactarate exchange | D-Galactarate <-> | extracellular space | - | - | -
EX_galctn__D_e: D-Galactonate exchange | D-Galactonate <-> | extracellular space | - | - | -
EX_galctn__L_e: L-Galactonate exchange | L-Galactonate <-> | extracellular space | - | - | -
EX_galt_e: Galactitol exchange | Galactitol <-> | extracellular space | - | - | -
EX_galur_e: D-Galacturonate exchange | D-Galacturonate <-> | extracellular space | - | - | -
EX_gam6p_e: D-Glucosamine 6-phosphate exchange | D-Glucosamine 6-phosphate <-> | extracellular space | - | - | -
EX_gam_e: D-Glucosamine exchange | D-Glucosamine <-> | extracellular space | - | - | -
EX_gdp_e: GDP exchange | GDP <-> | extracellular space | - | - | -
EX_glc__D_e: D-Glucose exchange | D-Glucose <-> | extracellular space | - | - | -
EX_glcn_e: D-Gluconate exchange | D-Gluconate <-> | extracellular space | - | - | -
EX_glcr_e: D-Glucarate exchange | D-Glucarate <-> | extracellular space | - | - | -
EX_glcur1p_e: D-Glucuronate 1-phosphate exchange | D-Glucuronate 1-phosphate <-> | extracellular space | - | - | -